Model Exported from COBRA Toolbox (emilpaulitz/PCM): MetaCyc:glutamate-glutamine shuttle
Organism: an organism or community that the file does not name
4 reactions and 4 genes.

1. Gln synthetase (GlnS_h), EC 6.3.1.2
   Adenosine 5-triphosphate + Glutamate + Ammonia + 1.55063 prot_G01458 → Adenosine 5-diphosphate + Orthophosphate + Glutamine + H+, proton  (chloroplast)
   Genes: ATws_4_5G35650

2. L-glutamate:ferredoxin oxidoreductase (transaminating) (R00021_EXP_1), EC 1.4.7.1
   alpha-Ketoglutarate, 2-Oxoglutarate + Glutamine + 2 H+, proton + 2 Reduced ferredoxin + 0.30047 prot_G00581 → 2 Glutamate + 2 Oxidized ferredoxin  (chloroplast)
   Genes: ATws_4_2G39800

3. L-glutamate:ferredoxin oxidoreductase (transaminating) (R00021_EXP_2), EC 1.4.7.1
   alpha-Ketoglutarate, 2-Oxoglutarate + Glutamine + 2 H+, proton + 2 Reduced ferredoxin + 0.298901 prot_G01234 → 2 Glutamate + 2 Oxidized ferredoxin  (chloroplast)
   Genes: ATws_4_5G13010

4. L-glutamate:ferredoxin oxidoreductase (transaminating) (R00021_EXP_3), EC 1.4.7.1
   alpha-Ketoglutarate, 2-Oxoglutarate + Glutamine + 2 H+, proton + 2 Reduced ferredoxin + 0.409499 prot_G01415 → 2 Glutamate + 2 Oxidized ferredoxin  (chloroplast)
   Genes: ATws_4_5G52030

Genes: ATws_4_5G35650, ATws_4_2G39800, ATws_4_5G13010, ATws_4_5G52030